filtered-Reactions.tbl (DriesClose/Validation-PaRMMoSaHN): (R)- and (S)-3-hydroxybutanoate biosynthesis (engineered)
Organism: an organism or community that the file does not name
21 reactions and 3 genes.

1. Acetyl-CoA:acetyl-CoA C-acetyltransferase, EC 2.3.1.16, 2.3.1.9
   2 Acetyl-CoA <-> CoA + Acetoacetyl-CoA  (cytosol)
   Genes: BCPNCO_14705 or BCPNCO_19510

2. (S)-3-Hydroxybutanoyl-CoA:NAD+ oxidoreductase, EC 1.1.1.35
   NAD + (S)-3-Hydroxybutyryl-CoA <-> H+ + NADH + Acetoacetyl-CoA  (cytosol)
   Genes: BCPNCO_13885

3. butanoyl-CoA:acetyl-CoA C-butanoyltransferase, EC 2.3.1.9, 2.3.1.16
   Acetyl-CoA + Butyryl-CoA <-> CoA + 3-Oxohexanoyl-CoA  (cytosol)
   Genes: BCPNCO_14705 or BCPNCO_19510

4. (S)-Hydroxyhexanoyl-CoA:NAD+ oxidoreductase, EC 1.1.1.35
   NAD + (S)-Hydroxyhexanoyl-CoA <-> H+ + NADH + 3-Oxohexanoyl-CoA  (cytosol)
   Genes: BCPNCO_13885

5. (S)-3-Hydroxyhexadecanoyl-CoA:NAD+ oxidoreductase, EC 1.1.1.35
   NAD + (S)-3-Hydroxyhexadecanoyl-CoA <-> H+ + NADH + 3-Oxopalmitoyl-CoA  (cytosol)
   Genes: BCPNCO_13885

6. (S)-3-Hydroxydodecanoyl-CoA:NAD+ oxidoreductase, EC 1.1.1.35
   NAD + (S)-3-Hydroxydodecanoyl-CoA <-> H+ + NADH + 3-Oxododecanoyl-CoA  (cytosol)
   Genes: BCPNCO_13885

7. (S)-Hydroxydecanoyl-CoA:NAD+ oxidoreductase, EC 1.1.1.35
   NAD + (S)-Hydroxydecanoyl-CoA <-> H+ + NADH + 3-Oxodecanoyl-CoA  (cytosol)
   Genes: BCPNCO_13885

8. (S)-Hydroxyoctanoyl-CoA:NAD+ oxidoreductase, EC 1.1.1.35
   NAD + (S)-Hydroxyoctanoyl-CoA <-> H+ + NADH + 3-Oxooctanoyl-CoA  (cytosol)
   Genes: BCPNCO_13885

9. 3alpha,7alpha,24-trihydroxy-5beta-cholestanoyl-CoA:NAD+ oxidoreductase, EC 1.1.1.35
   NAD + 3alpha,7alpha,24-Trihydroxy-5beta-cholestanoyl-CoA <-> H+ + NADH + 3alpha,7alpha-Dihydroxy-5beta-24-oxocholestanoyl-CoA  (cytosol)
   Genes: BCPNCO_13885

10. 3alpha,7alpha,12alpha,24-tetrahydroxy-5beta-cholestanoyl-CoA:NAD+ oxidoreductase, EC 1.1.1.35
   NAD + 3alpha,7alpha,12alpha,24-Tetrahydroxy-5beta-cholestanoyl-CoA <-> H+ + NADH + 3alpha,7alpha,12alpha-Trihydroxy-5beta-24-oxocholestanoyl-CoA  (cytosol)
   Genes: BCPNCO_13885

11. 3alpha,7alpha,12alpha,24-tetrahydroxy-5beta-cholestanoyl-CoA:NAD+ oxidoreductase, EC 1.1.1.35
   NAD + (24R,25R)-3alpha,7alpha,12alpha,24-Tetrahydroxy-5beta-cholestan-26- oyl-CoA <-> H+ + NADH + 3alpha,7alpha,12alpha-Trihydroxy-5beta-24-oxocholestanoyl-CoA  (cytosol)
   Genes: BCPNCO_13885

12. (3S)-3-Hydroxyacyl-CoA:NAD+ oxidoreductase, EC 1.1.1.35
   NAD + (Hydroxymethylphenyl)succinyl-CoA <-> H+ + NADH + Benzoylsuccinyl-CoA  (cytosol)
   Genes: BCPNCO_13885

13. (S)-3-hydroxyacyl-CoA:NAD+ oxidoreductase, EC 1.1.1.35
   H+ + NADH + 3-Oxoadipyl-CoA -> NAD + (3S)-3-Hydroxyadipyl-CoA  (cytosol)
   Genes: BCPNCO_13885

14. (3S)-3-Hydroxyacyl-CoA:NAD+ oxidoreductase, EC 1.1.1.35
   NAD + (S)-3-Hydroxyacyl-CoA <-> H+ + NADH + 3-Oxoacyl-CoA  (cytosol)
   Genes: BCPNCO_13885

15. (S)-3-Hydroxytetradecanoyl-CoA:NAD+ oxidoreductase, EC 1.1.1.35
   H+ + NADH + 3-Oxotetradecanoyl-CoA -> NAD + (S)-3-Hydroxytetradecanoyl-CoA  (cytosol)
   Genes: BCPNCO_13885

16. rxn07680, EC 1.1.1.35
   NAD + 3-Hydroxy-OPC8-CoA <-> H+ + NADH + 3-Oxo-OPC8-CoA  (cytosol)
   Genes: BCPNCO_13885

17. rxn07684, EC 1.1.1.35
   NAD + 3-Hydroxy-OPC6-CoA <-> H+ + NADH + 3-Oxo-OPC6-CoA  (cytosol)
   Genes: BCPNCO_13885

18. rxn07688, EC 1.1.1.35
   NAD + 3-Hydroxy-OPC4-CoA <-> H+ + NADH + 3-Oxo-OPC4-CoA  (cytosol)
   Genes: BCPNCO_13885

19. 3-hydroxy-5-methylhex-4-enoyl-CoA:NAD+ oxidoreductase, EC 1.1.1.35
   NAD + 3-Hydroxy-5-methylhex-4-enoyl-CoA <-> H+ + NADH + 5-Methyl-3-oxo-4-hexenoyl-CoA  (cytosol)
   Genes: BCPNCO_13885

20. 3-hydroxyacyl-CoA dehydrogenase (3-oxooctadecanoyl-CoA), EC 1.1.1.35
   NAD + (S)-3-Hydroxyoctadecanoyl-CoA -> H+ + NADH + 3-Oxostearoyl-CoA  (cytosol)
   Genes: BCPNCO_13885

21. 3-Hydroxy-2-methylpropanoate:NAD+ oxidoreductase, EC 1.1.1.35
   NAD + (2R)-3-hydroxy-2-methylpropanoate <-> H+ + NADH + (2S)-2-methyl-3-oxopropanoate  (cytosol)
   Genes: BCPNCO_13885

Genes: BCPNCO_14705, BCPNCO_19510, BCPNCO_13885